One subsystem of Clostridium_perfringens_ATCC_13124_SEED_model (Waschina/gapseqEval), a genome-scale metabolic model of Clostridium perfringens ATCC 13124: 3 reactions and 8 genes.
The model file names no subsystems; reactions are grouped by the subsystem or pathway that their identifiers have in BiGG, VMH, KEGG or MetaCyc, so a group may be only a fragment of its pathway.

reaction | equation | compartment | EC | gene rule | PMID
beta-D-Galactosyl-1,4-beta-D-glucosylceramide galactohydrolase | H2O + LacCer <-> Galactose + Glucocerebroside | cytosol_0 | 3.2.1.23 | fig|195103.10.peg.147 or fig|195103.10.peg.798 or fig|195103.10.peg.1425 or fig|195103.10.peg.1177 or fig|195103.10.peg.738 | -
beta-D-Galactosyl-1,4-beta-D-glucosylceramide galactohydrolase | H2O + LacCer <-> beta D-Galactose + Glucocerebroside | cytosol_0 | 3.2.1.23 | fig|195103.10.peg.1425 or fig|195103.10.peg.738 or fig|195103.10.peg.1177 or fig|195103.10.peg.147 or fig|195103.10.peg.798 | -
Sphingomyelin cholinephosphohydrolase | H2O + Sphingomyelin <-> H+ + Ceramide + Phosphocholine | cytosol_0 | 3.1.4.12 | fig|195103.10.peg.2356 or fig|195103.10.peg.2147 or fig|195103.10.peg.2146 | -

Subsystem: Sphingolipid metabolism